One subsystem of Gut microbiome atlas model msp_0143, a genome-scale metabolic model of Parabacteroides sp. CAG:409 (metagenomic species pangenome msp_0143): 11 reactions.
The model file names no subsystems; reactions are grouped by the subsystem or pathway that their identifiers have in BiGG, VMH, KEGG or MetaCyc, so a group may be only a fragment of its pathway.

reaction | equation | compartment | EC | gene rule | PMID
GTP 7,8-8,9-dihydrolase (pyrophosphate-forming) | 3 H2O + GTP => PPi + Formate + H+ + 2,5-Diamino-6-(5'-phosphoribosylamino)-4-pyrimidineone | cytosol | 3.5.4.25 | - | -
2,5-Diamino-6-hydroxy-4-(5-phosphoribosylamino)-pyrimidine | H2O + H+ + 2,5-Diamino-6-(5'-phosphoribosylamino)-4-pyrimidineone => NH3 + 5-Amino-6--5-phosphoribosylaminouracil | cytosol | 3.5.4.26 | - | -
5-amino-6-(5-phosphoribitylamino)uracil:NADP+ 1'-oxidoreductase | NADPH + H+ + 5-Amino-6--5-phosphoribosylaminouracil => NADP + 5-Amino-6--5-phosphoribitylaminouracil | cytosol | 1.1.1.193 | - | -
pyrimidine phosphatase | H2O + 5-Amino-6--5-phosphoribitylaminouracil => Phosphate + H+ + 4--1-D-Ribitylamino-5-aminouracil | cytosol | 3.1.3.- | - | -
6,7-Dimethyl-8-(1-D-ribityl)lumazine:6,7-dimethyl-8-(1-D-ribityl) | 4--1-D-Ribitylamino-5-aminouracil + 3-4-dihydroxy-2-butanone4-phosphate <=> 2 H2O + Phosphate + H+ + 6-7-Dimethyl-8--1-D-ribityllumazine | cytosol | 2.5.1.9 | - | -
6,7-Dimethyl-8-(1-D-ribityl)lumazine:6,7-dimethyl-8-(1-D-ribityl) | 2 6-7-Dimethyl-8--1-D-ribityllumazine => Riboflavin + 4--1-D-Ribitylamino-5-aminouracil | cytosol | 2.5.1.9 | - | -
ATP:riboflavin 5'-phosphotransferase | ATP + Riboflavin => ADP + FMN | cytosol | 2.7.1.26 | - | -
FAD nucleotidohydrolase | AMP + FMN => H2O + FAD | cytosol | 3.6.1.9, 3.6.1.18 | - | -
ATP:FMN adenylyltransferase | ATP + FMN => PPi + FAD | cytosol | 2.7.7.2 | - | -
Riboflavin-5-phosphate phosphohydrolase (acid optimum) | H2O + FMN => Phosphate + H+ + Riboflavin | cytosol | 3.1.3.2 | - | -
3,4-Dihydroxy-2-butanone 4-phosphate synthase | D-Ribulose5-phosphate => Formate + H+ + 3-4-dihydroxy-2-butanone4-phosphate | cytosol | 4.1.99.12 | - | -

Subsystem: Riboflavin metabolism